A KEGG organism pathway
Organism: Streptococcus mutans UA159 (serotype c) (Prokaryotes > Bacteria > Bacilli > Streptococcus)
The steps and any description are KEGG's general ones. This genome's genes are matched to them by orthology.

## Reactions
* L-Selenocysteine => L-Alanine + Hydrogen selenide. L-Selenocysteine + Reduced acceptor <=> Hydrogen selenide + L-Alanine + Acceptor (R03599, EC 4.4.1.16). Catalysed by cysteine desulfurase / selenocysteine lyase: nifS (SMU_249).
* L-Selenocysteine => L-Selenocystathionine. O-Phosphorylhomoserine + L-Selenocysteine <=> L-Selenocystathionine + Orthophosphate (R04944, EC 2.5.1.48). Catalysed by cystathionine gamma-synthase: metB (SMU_1675).
* L-Selenocystathionine => Selenohomocysteine. L-Selenocystathionine + H2O <=> Selenohomocysteine + Ammonia + Pyruvate (R04941, EC 4.4.1.13). Catalysed by cysteine-S-conjugate beta-lyase: metC (SMU_1674).
* Selenohomocysteine => L-Selenomethionine. Selenohomocysteine + 5-Methyltetrahydropteroyltri-L-glutamate <=> L-Selenomethionine + Tetrahydropteroyltri-L-glutamate (R09365, EC 2.1.1.13, 2.1.1.14). Catalysed by 5-methyltetrahydropteroyltriglutamate--homocysteine methyltransferase: metE (SMU_873); methionine synthase / methylenetetrahydrofolate reductase (NADH): conserved (SMU_874).
* L-Selenomethionine => Selenomethionyl-tRNA(Met). ATP + L-Selenomethionine + tRNA(Met) <=> AMP + Diphosphate + Selenomethionyl-tRNA(Met) (R04773, EC 6.1.1.10). Catalysed by methionyl-tRNA synthetase: metS (SMU_1639).
* L-Selenocysteine => L-Selenocystathionine. O-Succinyl-L-homoserine + L-Selenocysteine <=> L-Selenocystathionine + Succinate (R04946, EC 2.5.1.48). Catalysed by cystathionine gamma-synthase: metB.
* Selenite => Hydrogen selenide. Hydrogen selenide + 3 NADP+ + 3 H2O <=> Selenite + 3 NADPH + 5 H+ (R03596, EC 1.8.1.9). Catalysed by thioredoxin reductase (NADPH): trxB (SMU_463).
* Methylselenic acid => Methaneselenol. 2 NADPH + 2 H+ + Methylselenic acid <=> 2 NADP+ + 2 H2O + Methaneselenol (R09372, EC 1.8.1.9). Catalysed by thioredoxin reductase (NADPH): trxB.

Name of this pathway: Selenocompound metabolism - Streptococcus mutans UA159 (serotype c)
KEGG pathway smu00450
Class: Metabolism > Metabolism of other amino acids
